Pentose phosphate pathway in Rhizobium sp. (strain NGR234)
Subsystem of Path2Models BMID000000141777, a genome-scale metabolic model of Rhizobium sp. (strain NGR234). It holds 36 reactions and 73 genes.
The model assigns no subsystems; reactions are grouped by the KEGG pathway of their KEGG reaction, so a group may be only a fragment of its pathway. Arrows are two-way because the pipeline did not curate directions.

1. D-fructose-1,6-bisphosphate D-glyceraldehyde-3-phosphate-lyase (glycerone-phosphate-forming) (MNXR2184_i), EC 4.1.2.13
   D-fructofuranose 1,6-bisphosphate(4-) <=> D-glyceraldehyde 3-phosphate + glycerone phosphate  (intracellular)
   Genes: NGR_b13730 or NGR_c06590 or NGR_c28100 or MetaCyc_GBYN_658_MONOMER or MetaCyc_GBYN_2801_MONOMER or MetaCyc_GBYN_4448_MONOMER or MetaCyc_GBYN_5066_MONOMER

2. 2-dehydro-3-deoxy-D-gluconate-6-phosphate D-glyceraldehyde-3-phosphate-lyase (MNXR1488_i), EC 4.1.2.-, 4.1.2.14
   pyruvate + D-glyceraldehyde 3-phosphate <=> 2-dehydro-3-deoxy-6-phosphonato-D-gluconate(3-)  (intracellular)
   Genes: NGR_c29340 or MetaCyc_GBYN_2923_MONOMER

3. ATP:2-dehydro-3-deoxy-D-gluconate 6-phosphotransferase (MNXR1485_i), EC 2.7.1.45
   H(+) + 2-dehydro-3-deoxy-6-phosphonato-D-gluconate(3-) + ADP <=> ATP + 2-dehydro-3-deoxy-D-gluconate  (intracellular)
   Genes: NGR_c23720 or MetaCyc_GBYN_2365_MONOMER

4. 6-Phospho-D-gluconate hydro-lyase(2-dehydro-3-deoxy-6-phospho-D-gluconate-forming) (MNXR1874_i), EC 4.2.1.12
   H2O + 2-dehydro-3-deoxy-6-phosphonato-D-gluconate(3-) <=> 6-phosphonatooxy-D-gluconate  (intracellular)
   Genes: NGR_c03170 or MetaCyc_GBYN_316_MONOMER

5. 6-phospho-D-gluconate:NADP+ 2-oxidoreductase (decarboxylating) (MNXR2793_i), EC 1.1.1.-, 1.1.1.44
   CO(2) + D-ribulose 5-phosphate(2-) + NADPH <=> 6-phosphonatooxy-D-gluconate + NADP(+)  (intracellular)
   Genes: NGR_c17890 or MetaCyc_GBYN_5920_MONOMER or MetaCyc_GBYN_1785_MONOMER

6. 6-Phospho-D-glucono-1,5-lactone lactonohydrolase (MNXR4190_i), EC 3.1.1.31
   H2O + 6-O-phosphono-D-glucono-1,5-lactone <=> H(+) + 6-phosphonatooxy-D-gluconate  (intracellular)
   Genes: NGR_c03180 or MetaCyc_GBYN_317_MONOMER

7. ATP:D-Gluconate 6-phosphotransferase (MNXR2794_i), EC 2.7.1.12
   H(+) + 6-phosphonatooxy-D-gluconate + ADP <=> ATP + D-gluconate  (intracellular)
   Genes: NGR_b22280 or MetaCyc_GBYN_5919_MONOMER

8. D-Glucono-1,5-lactone lactonohydrolase (MNXR5689_i), EC 3.1.1.17
   H2O + D-glucono-1,5-lactone <=> H(+) + D-gluconate  (intracellular)
   Genes: NGR_b22240 or MetaCyc_GBYN_433_MONOMER or MetaCyc_GBYN_5915_MONOMER

9. D-Gluconate:(acceptor) 2-oxidoreductase (MNXR59281_i), EC 1.1.99.3
   H(+) + D-gluconate + FAD <=> H(+) + FADH2 + 2-dehydro-D-gluconate  (intracellular)
   Genes: NGR_b01110 or NGR_b01120 or NGR_b01130

10. D-gluconate:NADP+ 2-oxidoreductase (MNXR6884_i), EC 1.1.1.215
   H(+) + 2-dehydro-D-gluconate + NADPH <=> D-gluconate + NADP(+)  (intracellular)
   Genes: NGR_b01110 or NGR_b01120 or NGR_b01130

11. D-glucose-6-phosphate:NADP+ 1-oxidoreductase (MNXR2456_i), EC 1.1.1.49
   H(+) + 6-O-phosphono-D-glucono-1,5-lactone + NADPH <=> NADP(+) + beta-D-glucose 6-phosphate(2-)  (intracellular)
   Genes: NGR_c03190 or MetaCyc_GBYN_318_MONOMER

12. alpha-D-Glucose 6-phosphate ketol-isomerase (MNXR6501_i), EC 5.1.3.15, 5.3.1.9
   alpha-D-glucose 6-phosphate(2-) <=> beta-D-glucose 6-phosphate(2-)  (intracellular)
   Genes: NGR_c01170 or NGR_c06460

13. beta-D-Glucose:NADP+ 1-oxoreductase (MNXR6068_i), EC 1.1.1.119, 1.1.1.47
   H(+) + D-glucono-1,5-lactone + NADPH <=> beta-D-glucose + NADP(+)  (intracellular)
   Genes: MetaCyc_GBYN_3781_MONOMER or MetaCyc_GBYN_2272_MONOMER

14. D-glyceraldehyde 3-phosphate:NADP+ oxidoreductase (MNXR6972_i), EC 1.2.1.9
   H2O + NADP(+) + D-glyceraldehyde 3-phosphate <=> 2 H(+) + 3-phospho-D-glycerate + NADPH  (intracellular)
   Genes: MetaCyc_GBYN_4396_MONOMER

15. 6-phospho-D-gluconate:NADP+ 2-oxidoreductase (MNXR4191_i), EC 1.1.1.43
   H(+) + 6-phospho-2-dehydro-D-gluconate(3-) + NADPH <=> 6-phosphonatooxy-D-gluconate + NADP(+)  (intracellular)
   Genes: MetaCyc_GBYN_3811_MONOMER

16. ATP:2-dehydro-D-gluconate 6-phosphate (MNXR8260_i), EC 2.7.1.13
   H(+) + 6-phospho-2-dehydro-D-gluconate(3-) + ADP <=> ATP + 2-dehydro-D-gluconate  (intracellular)

17. 2-deoxy-D-ribose-5-phosphate acetaldehyde-lyase (D-glyceraldehyde-3-phosphate-forming) (MNXR1794_i), EC 4.1.2.4
   D-glyceraldehyde 3-phosphate + acetaldehyde <=> 2-deoxy-D-ribofuranose 5-phosphate(2-)  (intracellular)
   Genes: NGR_b12870 or MetaCyc_GBYN_4980_MONOMER

18. R02750 (MNXR34453_i), EC 2.7.1.15
   H(+) + 2-deoxy-D-ribofuranose 5-phosphate(2-) + ADP <=> ATP + Deoxyribose  (intracellular)
   Genes: NGR_b12900 or NGR_c00540

19. 2-deoxy-D-ribose 1-phosphate 1,5-phosphomutase (MNXR4396_i), EC 5.4.2.7
   2-deoxy-alpha-D-ribose 1-phosphate(2-) <=> 2-deoxy-D-ribofuranose 5-phosphate(2-)  (intracellular)
   Genes: NGR_c34600 or MetaCyc_GBYN_3444_MONOMER

20. Sedoheptulose-7-phosphate:D-glyceraldehyde-3-phosphate glycolaldehyde transferase (MNXR56324_i), EC 2.2.1.1
   sedoheptulose 7-phosphate(2-) + D-glyceraldehyde 3-phosphate <=> D-xylulose 5-phosphate(2-) + D-ribose 5-phosphate  (intracellular)
   Genes: NGR_a02440 or NGR_a02450 or NGR_c06570 or NGR_c28060 or MetaCyc_GBYN_4839_MONOMER or MetaCyc_GBYN_656_MONOMER or MetaCyc_GBYN_2797_MONOMER or MetaCyc_GBYN_6295_MONOMER or MetaCyc_GBYN_6296_MONOMER

21. ATP:D-ribose-5-phosphate diphosphotransferase (MNXR55861_i), EC 2.7.6.1
   H(+) + AMP + 5-phosphoribosyl diphosphate <=> ATP + D-ribose 5-phosphate  (intracellular)
   Genes: NGR_c22970 or MetaCyc_GBYN_2290_MONOMER

22. D-Ribose 1,5-phosphomutase (MNXR55844_i), EC 5.4.2.2, 5.4.2.7
   alpha-D-ribose 1-phosphate(2-) <=> D-ribose 5-phosphate  (intracellular)
   Genes: NGR_c34600 or NGR_b13930 or NGR_c28980 or MetaCyc_GBYN_3444_MONOMER

23. ATP:D-ribose 5-phosphotransferase (MNXR57089_i), EC 2.7.1.15
   H(+) + ADP + D-ribose 5-phosphate <=> ATP + beta-D-ribose  (intracellular)
   Genes: NGR_b12900 or NGR_c00540

24. D-ribose-5-phosphate aldose-ketose-isomerase (MNXR55894_i), EC 5.3.1.20, 5.3.1.6
   D-ribulose 5-phosphate(2-) <=> D-ribose 5-phosphate  (intracellular)
   Genes: NGR_b17380 or NGR_c06620 or NGR_c17020 or MetaCyc_GBYN_661_MONOMER or MetaCyc_GBYN_1698_MONOMER or MetaCyc_GBYN_5431_MONOMER

25. D-Ribulose-5-phosphate 3-epimerase (MNXR4653_i), EC 5.1.3.1
   D-xylulose 5-phosphate(2-) <=> D-ribulose 5-phosphate(2-)  (intracellular)
   Genes: NGR_c15200 or MetaCyc_GBYN_1517_MONOMER

26. D-Fructose 6-phosphate:D-glyceraldehyde-3-phosphate glycolaldehyde transferase (MNXR35646_i), EC 2.2.1.1
   D-xylulose 5-phosphate(2-) + D-erythrose 4-phosphate(2-) <=> D-glyceraldehyde 3-phosphate + beta-D-fructofuranose 6-phosphate(2-)  (intracellular)
   Genes: NGR_a02440 or NGR_a02450 or NGR_c06570 or NGR_c28060 or MetaCyc_GBYN_4839_MONOMER or MetaCyc_GBYN_656_MONOMER or MetaCyc_GBYN_2797_MONOMER or MetaCyc_GBYN_6295_MONOMER or MetaCyc_GBYN_6296_MONOMER

27. sedoheptulose-7-phosphate:D-glyceraldehyde-3-phosphate glyceronetransferase (MNXR35645_i), EC 2.2.1.2
   D-erythrose 4-phosphate(2-) + beta-D-fructofuranose 6-phosphate(2-) <=> sedoheptulose 7-phosphate(2-) + D-glyceraldehyde 3-phosphate  (intracellular)
   Genes: NGR_c31170 or MetaCyc_GBYN_3105_MONOMER

28. D-Xylulose 5-phosphate D-glyceraldehyde-3-phosphate-lyase (adding phosphate; acetyl-phosphate-forming) (MNXR5894_i), EC 4.1.2.22, 4.1.2.9
   H2O + acetyl phosphate(2-) + D-glyceraldehyde 3-phosphate <=> D-xylulose 5-phosphate(2-) + phosphate  (intracellular)
   Genes: MetaCyc_GBYN_569_MONOMER

29. D-Fructose-1,6-bisphosphate 1-phosphohydrolase (MNXR39683_i), EC 3.1.3.11
   H2O + D-fructofuranose 1,6-bisphosphate(4-) <=> beta-D-fructofuranose 6-phosphate(2-) + phosphate  (intracellular)
   Genes: NGR_c06580 or MetaCyc_GBYN_657_MONOMER

30. alpha-D-Glucose 6-phosphate ketol-isomerase (MNXR35757_i), EC 5.3.1.9
   beta-D-fructofuranose 6-phosphate(2-) <=> alpha-D-glucose 6-phosphate(2-)  (intracellular)
   Genes: NGR_c01170 or NGR_c06460 or MetaCyc_GBYN_117_MONOMER or MetaCyc_GBYN_645_MONOMER

31. ATP:D-fructose-6-phosphate 1-phosphotransferase (MNXR39694_i), EC 2.7.1.11
   H(+) + D-fructofuranose 1,6-bisphosphate(4-) + ADP <=> ATP + beta-D-fructofuranose 6-phosphate(2-)  (intracellular)
   Genes: NGR_c06580 or MetaCyc_GBYN_2117_MONOMER

32. ADP:D-fructose-6-phosphate 1-phosphotransferase (MNXR39702_i), EC 2.7.1.146
   H(+) + AMP + D-fructofuranose 1,6-bisphosphate(4-) <=> ADP + beta-D-fructofuranose 6-phosphate(2-)  (intracellular)
   Genes: NGR_c06580

33. ATP:ribose-1,5-bisphosphate phosphotransferase (MNXR55872_i), EC 2.7.4.23
   5-phosphoribosyl diphosphate + ADP <=> ATP + alpha-D-ribose 1,5-bisphosphate  (intracellular)
   Genes: NGR_b13280

34. D-glucose:ubiquinone oxidoreductase (MNXR36337_i), EC 1.1.5.2
   D-glucono-1,5-lactone + Ubiquinol <=> D-glucopyranose + Ubiquinone  (intracellular)
   Genes: NGR_c07380

35. D-glucose:acceptor 1-oxidoreductase (MNXR56635_i), EC 1.1.99.10, 1.1.99.35
   AH2 + D-glucono-1,5-lactone <=> D-glucopyranose + an oxidized electron acceptor  (intracellular)
   Genes: NGR_c07380 or MetaCyc_GBYN_3781_MONOMER or MetaCyc_GBYN_2272_MONOMER

36. ATP:(R)-glycerate 2-phosphotransferase (MNXR2757_i), EC 2.7.1.165, 2.7.1.31
   H(+) + 2-phospho-D-glycerate + ADP <=> D-glycerate + ATP  (intracellular)
   Genes: MetaCyc_GBYN_5731_MONOMER or MetaCyc_GBYN_3299_MONOMER

Genes: NGR_b13730, NGR_c06590, NGR_c28100, MetaCyc_GBYN_658_MONOMER, MetaCyc_GBYN_2801_MONOMER, MetaCyc_GBYN_4448_MONOMER, MetaCyc_GBYN_5066_MONOMER, NGR_c06580, MetaCyc_GBYN_657_MONOMER, NGR_c01170, NGR_c06460, MetaCyc_GBYN_117_MONOMER, MetaCyc_GBYN_645_MONOMER, NGR_b13280, NGR_c29340, MetaCyc_GBYN_2923_MONOMER, NGR_b12900, NGR_c00540, NGR_c34600, MetaCyc_GBYN_3444_MONOMER, NGR_b12870, MetaCyc_GBYN_4980_MONOMER, NGR_c22970, MetaCyc_GBYN_2290_MONOMER, NGR_b13930, NGR_c28980, NGR_a02440, NGR_a02450, NGR_c06570, NGR_c28060, MetaCyc_GBYN_4839_MONOMER, MetaCyc_GBYN_656_MONOMER, MetaCyc_GBYN_2797_MONOMER, MetaCyc_GBYN_6295_MONOMER, MetaCyc_GBYN_6296_MONOMER, NGR_b17380, NGR_c06620, NGR_c17020, MetaCyc_GBYN_661_MONOMER, MetaCyc_GBYN_1698_MONOMER, MetaCyc_GBYN_5431_MONOMER, NGR_c15200, MetaCyc_GBYN_1517_MONOMER, NGR_c17890, MetaCyc_GBYN_5920_MONOMER, MetaCyc_GBYN_1785_MONOMER, NGR_c03180, MetaCyc_GBYN_317_MONOMER, NGR_c03190, MetaCyc_GBYN_318_MONOMER, NGR_c23720, MetaCyc_GBYN_2365_MONOMER, NGR_c03170, MetaCyc_GBYN_316_MONOMER, NGR_b22280, MetaCyc_GBYN_5919_MONOMER, NGR_b22240, MetaCyc_GBYN_433_MONOMER, MetaCyc_GBYN_5915_MONOMER, NGR_c07380, NGR_b01110, NGR_b01120, NGR_b01130, NGR_c31170, MetaCyc_GBYN_3105_MONOMER, MetaCyc_GBYN_3781_MONOMER, MetaCyc_GBYN_2272_MONOMER, MetaCyc_GBYN_2117_MONOMER, MetaCyc_GBYN_4396_MONOMER, MetaCyc_GBYN_5731_MONOMER, MetaCyc_GBYN_3299_MONOMER, MetaCyc_GBYN_569_MONOMER, MetaCyc_GBYN_3811_MONOMER